Pentose and glucuronate interconversions in Bifidobacterium longum subsp longum 44B
Subsystem of AGORA2 Bifidobacterium longum subsp longum 44B, a genome-scale metabolic model of Bifidobacterium longum subsp longum 44B, version 2.01. It holds 12 reactions and 19 genes.

1. 2-dehydro-D-gluconate:NADP+ 2-oxidoreductase (2DHGLCNOR)
   2-Dehydro-D-gluconate + NADP+ <-> 2,5-diketo-D-gluconate + H+ + NADPH  (cytosol)
   Genes: WP_007055695.1

2. D-Arabinonate hydro-lyase (ABNTHL)
   D-Arabinonate <-> 2-Dehydro-3-deoxy-D-xylonate + H2O  (cytosol)
   Genes: WP_007058688.1

3. L-arabinitol:NADP oxidoreductase (ABTOXy), EC 1.1.1.21
   L-arabinitol + NADP+ <-> L-arabinose + H+ + NADPH  (cytosol)
   Genes: HMPREF1312_RS10490

4. L-arabinose isomerase (ARAI), EC 5.3.1.4
   L-arabinose <-> L-Ribulose  (cytosol)
   Genes: HMPREF1312_RS09855 or WP_007051388.1

5. GDP-L-galactose phosphorylase (GDPGALP)
   phosphate + GDP-L-galactose <-> D-galactopyranose 1-phosphate + GDP + H+  (cytosol)
   Genes: WP_007051791.1

6. L-Galactono-1,4-lactone:oxygen 3-oxidoreductase (GLACOR)
   L-Galactono-1,4-lactone + O2 <-> L-ascorbate + Hydrogen peroxide + H+  (cytosol)
   Genes: HMPREF1312_RS04725

7. lacaldehyde reductase (R-propane-1,2-diol forming) (LCARR), EC 1.1.1.77
   H+ + (R)-lactaldehyde + NADH <-> (R)-propane-1,2-diol + NAD+  (cytosol)
   Genes: WP_007052368.1 or HMPREF1312_RS02555

8. L-ribulose-5-phosphate 3-epimerase (RB5PE), EC 5.1.3.22, 5.-.-.-
   L-Ribulose 5-phosphate <-> L-Xylulose 5-phosphate  (cytosol)
   Genes: 1161743.3.750_38.peg

9. L-ribulose-phosphate 4-epimerase (RBP4E), EC 5.1.3.4
   L-Ribulose 5-phosphate <-> D-xylulose 5-phosphate(2-)  (cytosol)
   Genes: (HMPREF1312_RS09850 or WP_007051389.1) or HMPREF1312_RS07605

10. Rhamnulose-1-phosphate aldolase (xylulose-1-phosphate) (RMPA2), EC 4.1.2.19
   L-Xylulose 1-phosphate -> Dihydroxyacetone phosphate + glycolaldehyde  (cytosol)
   Genes: HMPREF1312_RS06590

11. UDP galactose:undecaprenyl-phosphate galactose phosphotransferase (UCPGPT)
   Undecaprenyl phosphate + UDP-D-galactose(2-) <-> alpha-D-Galactosyl-diphosphoundecaprenol + UMP  (cytosol)
   Genes: HMPREF1312_RS09970

12. xylose isomerase (XYLI1), EC 5.3.1.5
   aldehydo-D-xylose <-> D-xylulose  (cytosol)
   Genes: (HMPREF1312_RS00045 or WP_007055684.1) or (HMPREF1312_RS09825 or WP_007055734.1)

Genes: WP_007055695.1, WP_007058688.1, HMPREF1312_RS10490, HMPREF1312_RS09855, WP_007051388.1, WP_007051791.1, HMPREF1312_RS04725, WP_007052368.1, HMPREF1312_RS02555, 1161743.3.750_38.peg, HMPREF1312_RS09850, WP_007051389.1, HMPREF1312_RS07605, HMPREF1312_RS06590, HMPREF1312_RS09970, HMPREF1312_RS00045, WP_007055684.1, HMPREF1312_RS09825, WP_007055734.1